One subsystem of YH_bin_32_pep (JianfengLiu1/Biohydrogen_GEMs_iMeta), a genome-scale metabolic model of an organism or community that the file does not name: 33 reactions and 9 genes.
The model file names no subsystems; reactions are grouped by the subsystem or pathway that their identifiers have in BiGG, VMH, KEGG or MetaCyc, so a group may be only a fragment of its pathway.

1. 2-Acetolactate methylmutase
   (S)-2-Acetolactate -> 2-Oxo-3-hydroxyisovalerate  (cytosol)
   Genes: YH_bin_32_GM002250

2. (R)-2,3-Dihydroxy-3-methylbutanoate:NADP+ oxidoreductase
   (R)-2,3-Dihydroxy-3-methylbutanoate + NADP+ <-> 2-Oxo-3-hydroxyisovalerate + H+ + NADPH  (cytosol)
   Genes: YH_bin_32_GM002250

3. O3-Acetyl-L-serine acetate-lyase (adding hydrogen sulfide)
   O-Acetyl-L-serine + Reduced thioredoxin + Thiosulfate -> Acetate + L-Cysteine + Sulfite + Oxidized thioredoxin + H+  (cytosol)
   Genes: YH_bin_32_GM001817

4. Gly-Cys aminopeptidase
   Gly-Cys + H2O <-> L-Cysteine + Glycine + H+  (cytosol)
   Genes: YH_bin_32_GM001672

5. Aminopeptidase
   Gly asn L + H2O <-> L-Asparagine + Glycine  (cytosol)
   Genes: YH_bin_32_GM001672

6. Aminopeptidase
   Gly asp L + H2O <-> L-Aspartate + Glycine  (cytosol)
   Genes: YH_bin_32_GM001672

7. Aminopeptidase
   Ala L asp L + H2O <-> L-Alanine + L-Aspartate  (cytosol)
   Genes: YH_bin_32_GM001672

8. Aminopeptidase
   Ala-Gln + H2O <-> L-Alanine + L-Glutamine  (cytosol)
   Genes: YH_bin_32_GM001672

9. Aminopeptidase
   H2O + H+ + Met L ala L C8H16N2O3S <-> L-Alanine + L-Methionine  (cytosol)
   Genes: YH_bin_32_GM001672

10. Aminopeptidase
   Ala-L-Thr-L + H2O <-> L-Alanine + L-Threonine  (cytosol)
   Genes: YH_bin_32_GM001672

11. Aminopeptidase
   L-alanylglycine + H2O <-> L-Alanine + Glycine  (cytosol)
   Genes: YH_bin_32_GM001672

12. Aminopeptidase
   Ala L glu L + H2O <-> L-Alanine + L-Glutamate  (cytosol)
   Genes: YH_bin_32_GM001672

13. Aminopeptidase
   Ala-Leu + H2O <-> L-Alanine + L-Leucine  (cytosol)
   Genes: YH_bin_32_GM001672

14. Aminopeptidase
   Ala-His + H2O <-> L-Alanine + L-Histidine  (cytosol)
   Genes: YH_bin_32_GM001672

15. Gly-Leu aminopeptidase
   Gly-Leu + H2O <-> Glycine + L-Leucine + H+  (cytosol)
   Genes: YH_bin_32_GM001672

16. Aminopeptidase
   Gly-Gln + H2O <-> L-Glutamine + Glycine  (cytosol)
   Genes: YH_bin_32_GM001672

17. Pyridoxal-5-phosphate synthase
   Glyceraldehyde 3-phosphate + L-Glutamine + Alpha-D-Ribose 5-phosphate -> L-Glutamate + 3 H2O + H+ + Phosphate + Pyridoxal 5'-phosphate  (cytosol)
   Genes: YH_bin_32_GM001106 or (YH_bin_32_GM001105 and YH_bin_32_GM001106)

18. Aminopeptidase
   Gly glu L + H2O <-> L-Glutamate + Glycine  (cytosol)
   Genes: YH_bin_32_GM001672

19. Ornithine transacetylase, EC 2.3.1.35
   N2-Acetyl-L-ornithine + L-Glutamate <-> N-Acetyl-L-glutamate + Ornithine  (cytosol)
   Genes: YH_bin_32_GM002302

20. Aminopeptidase
   Gly-Met + H2O <-> Glycine + L-Methionine  (cytosol)
   Genes: YH_bin_32_GM001672

21. Gly-Phe aminopeptidase
   Gly-Phe + H2O <-> Glycine + L-Phenylalanine + H+  (cytosol)
   Genes: YH_bin_32_GM001672

22. Gly-Try aminopeptidase
   Gly-Tyr + H2O <-> Glycine + L-Tyrosine + H+  (cytosol)
   Genes: YH_bin_32_GM001672

23. Pyridoxal-5-phosphate synthase
   Glyceraldehyde 3-phosphate + L-Glutamine + D-Ribulose 5-phosphate -> L-Glutamate + 3 H2O + H+ + Phosphate + Pyridoxal 5'-phosphate  (cytosol)
   Genes: YH_bin_32_GM001106

24. Phospho-threonine phosphatase
   H2O + L-Threonine O-3-phosphate <-> Phosphate + L-Threonine  (cytosol)
   Genes: YH_bin_32_GM001725

25. Argininosuccinate synthase, reversible
   L-Aspartate + ATP + L-Citrulline -> AMP + N(omega)-(L-Arginino)succinate + Diphosphate  (cytosol)

26. Aminopeptidase
   Gly pro L C7H12N2O3 + H2O -> Glycine + H+ + L-Proline  (cytosol)
   Genes: YH_bin_32_GM001672

27. Aminopeptidase
   H2O + Proline-histidine-glutamine tripeptide -> L-Glutamate + L-Histidine + L-Proline  (cytosol)
   Genes: YH_bin_32_GM001672

28. Aminopeptidase
   H2O + Lysine-glutamine-glycine tripeptide -> L-Glutamate + Glycine + L-Lysine  (cytosol)
   Genes: YH_bin_32_GM001672

29. Aminopeptidase
   Glycine-glycine-glutamine tripeptide + H2O -> L-Glutamine + 2 Glycine  (cytosol)
   Genes: YH_bin_32_GM001672

30. Aminopeptidase
   H2O + Serine-glutamine-glycine tripeptide -> L-Glutamate + Glycine + L-Serine  (cytosol)
   Genes: YH_bin_32_GM001672

31. Cystathionine gamma-lyase
   O-Acetyl-L-serine + L-Homocysteine -> Acetate + L-Cystathionine + H+  (cytosol)
   Genes: YH_bin_32_GM002201

32. Histidinol-phosphatase
   H2O + L-Histidinol phosphate -> L-Histidinol + Phosphate  (cytosol)
   Genes: YH_bin_32_GM001075

33. Homoserine kinase
   ATP + L-Homoserine -> ADP + O-Phospho-L-homoserine + H+  (cytosol)

Subsystem: Amino Acid Metabolism